Glutathione metabolism in Escherichia coli DEC4A
Subsystem of AGORA2 Escherichia coli DEC4A, a genome-scale metabolic model of Escherichia coli DEC4A, version 2.01. It holds 12 reactions and 24 genes.

1. Alanyl Aminopeptidase (Cys-Gly), EC 3.4.11.1, 3.4.11.2, 3.4.11.23, 3.4.13.-, 3.4.13.18
   L-cysteinylglycine + H2O → L-cysteine + Glycine  (cytosol)
   Genes: (BD60_RS24150 or WP_001018194.1) or BD60_RS01915 or BD60_RS10955 or BD60_RS20095 or BD60_RS23830 or (BD60_RS20645 or BD60_RS20650) or (WP_000133587.1 or BD60_RS10315) or (BD60_RS20650 or BD60_RS01670 or BD60_RS20645)

2. Gamma-Glutamylcysteine Synthetase, EC 6.3.2.2
   ATP + L-cysteine + L-glutamate → ADP + gamma-L-Glutamyl-L-cysteine + H+ + phosphate  (cytosol)
   Genes: BD60_RS09640 or WP_000611787.1

3. Glutathione Synthetase, EC 6.3.2.3
   ATP + gamma-L-Glutamyl-L-cysteine + Glycine → ADP + Reduced glutathione + H+ + phosphate  (cytosol)
   Genes: WP_000593272.1 or BD60_RS08330

4. Glutathione: 15-HPETE oxidoreductase
   15(S)-HPETE(1-) + 2 Reduced glutathione ⇌ Oxidized glutathione + H2O + (15S)-15-Hydroxy-5,8,11-cis-13-trans-eicosatetraenoate  (cytosol)
   Genes: BD60_RS14555 or WP_001154193.1

5. glutathione disulfide reductase, EC 1.8.1.7
   2 Reduced glutathione + NADP+ ⇌ Oxidized glutathione + H+ + NADPH  (cytosol)
   Genes: BD60_RS05875

6. Glutathione Peroxidase, EC 1.11.1.9
   2 Reduced glutathione + Hydrogen peroxide → Oxidized glutathione + 2 H2O  (cytosol)
   Genes: (BD60_RS14555 or WP_001154193.1) or (WP_001154193.1 or BD60_RS14555)

7. Glutathione:poly(4-glutamyl-cysteinyl)glycine 4-glutamylcysteinyltransferase
   (gamma-Glutamylcysteine)n-glycine + Reduced glutathione ⇌ [Glu(-Cys)]n+1-Gly + Glycine  (cytosol)
   Genes: WP_000595064.1

8. 5-Oxoproline Amidohydrolase (ATP-Hydrolysing) (Ir), EC 3.5.2.9
   5-oxoprolinate + ATP + 2 H2O → ADP + L-glutamate + H+ + phosphate  (cytosol)
   Genes: WP_000105566.1 or BD60_RS08375

9. (5-Glutamyl)-peptide:amino-acid 5-glutamyltransferase, EC 2.3.2.2
   L-3-Cyanoalanine + L-glutamate + H+ ⇌ gamma-Glutamyl-beta-cyanoalanine + H2O  (cytosol)
   Genes: BD60_RS06255

10. (5-Glutamyl)-peptide:amino-acid 5-glutamyltransferase, EC 2.3.2.2
   L-3-Cyanoalanine + L-glutamate + 2 H+ → gamma-Glutamyl-3-aminopropiononitrile + CO2 + H2O  (cytosol)
   Genes: BD60_RS06255

11. Gamma-glutamyltransferase, EC 2.3.2.2
   L-cysteinylglycine + L-glutamate → Reduced glutathione + H2O  (cytosol)
   Genes: BD60_RS06255

12. trypanothione:hydroperoxide oxidoreductase
   N1,N8-Bis(glutathionyl)spermidine + Hydroperoxide ⇌ H2O + ROH + Trypanothione disulfide  (cytosol)
   Genes: WP_001068682.1 or WP_000152320.1